Ascorbate and aldarate metabolism - Campylobacter fetus subsp. testudinum pet-3
KEGG pathway cfp00053
Organism: Campylobacter fetus subsp. testudinum pet-3 (Prokaryotes > Bacteria > Campylobacterota > Campylobacter)
The steps and any description are KEGG's general ones. This genome's genes are matched to them by orthology.
Class: Metabolism > Carbohydrate metabolism

UDP-GlcA/GalA biosynthesis, UDP-Glc => UDP-GlcA => UDP-GalA (module M00999, complete in this genome)
(1) UDP-glucose => UDP-glucuronate. UDP-glucose + H2O + 2 NAD+ <=> UDP-glucuronate + 2 NADH + 2 H+ (R00286, EC 1.1.1.22). Catalysed by UDPglucose 6-dehydrogenase: CR44_06835.
(2) UDP-glucuronate <=> UDP-D-galacturonate (R01385, EC 5.1.3.6). Catalysed by UDP-glucuronate 4-epimerase: CR44_06875.

Modules complete in this genome
- UDP-GlcA/GalA biosynthesis, UDP-Glc => UDP-GlcA => UDP-GalA (M00999)
